One subsystem of EMBL GEMs Streptococcus gordonii str Challis substr CH1, a genome-scale metabolic model of Streptococcus gordonii str Challis substr CH1: 10 reactions and 6 genes.
The model file names no subsystems; reactions are grouped by the subsystem or pathway that their identifiers have in BiGG, VMH, KEGG or MetaCyc, so a group may be only a fragment of its pathway.

- Sedoheptulose 1,7-bisphosphate <=> Dihydroxyacetone phosphate + D-Erythrose 4-phosphate in the cytosol. Sedoheptulose 1,7-bisphosphate D-glyceraldehyde-3-phosphate-lyase (EC 4.1.2.13), no gene assigned.
- Glyceraldehyde 3-phosphate + Sedoheptulose 7-phosphate <=> D-Erythrose 4-phosphate + D-Fructose 6-phosphate in the cytosol. Transaldolase (EC 2.2.1.2), encoded by WP_012130822.1.
- D-Erythrose 4-phosphate + D-Xylulose 5-phosphate <=> D-Fructose 6-phosphate + Glyceraldehyde 3-phosphate in the cytosol. Transketolase (EC 2.2.1.1), no gene assigned.
- D-Glucose 6-phosphate + Nicotinamide adenine dinucleotide phosphate <=> 6-phospho-D-glucono-1,5-lactone + H+ + Nicotinamide adenine dinucleotide phosphate - reduced in the cytosol. Glucose 6-phosphate dehydrogenase (EC 1.1.1.49), encoded by WP_012000247.1.
- 6-phospho-D-glucono-1,5-lactone + H2O => 6-Phospho-D-gluconate + H+ in the cytosol. 6-phosphogluconolactonase (EC 3.1.1.31), encoded by WP_012130503.1.
- 6-Phospho-D-gluconate + Nicotinamide adenine dinucleotide phosphate => CO2 + Nicotinamide adenine dinucleotide phosphate - reduced + D-Ribulose 5-phosphate in the cytosol. Phosphogluconate dehydrogenase (EC 1.1.1.44), encoded by WP_012000009.1.
- D-Ribulose 5-phosphate <=> D-Xylulose 5-phosphate in the cytosol. Ribulose 5-phosphate 3-epimerase (EC 5.1.3.1), encoded by WP_011999737.1.
- Alpha-D-Ribose 5-phosphate <=> D-Ribulose 5-phosphate in the cytosol. Ribose-5-phosphate isomerase (EC 5.3.1.6), no gene assigned.
- D-Glucose 6-phosphate <=> Beta D glucose 6 phosphate in the cytosol. Glucose 6 phosphate isomerase (EC 5.3.1.9), encoded by WP_011999696.1.
- H2O + Sedoheptulose 1,7-bisphosphate => Phosphate + Sedoheptulose 7-phosphate in the cytosol. Sedoheptulose-bisphosphatase (EC 3.1.3.37), no gene assigned.

Genes: WP_012000247.1, WP_011999696.1, WP_012000009.1, WP_012130503.1, WP_011999737.1, WP_012130822.1

Subsystem: Pentose phosphate pathway